AGORA2 Helicobacter pylori GAM270ASi: Tyrosine metabolism
Organism: Helicobacter pylori GAM270ASi
6 reactions and 7 genes.
Reactions are grouped by the subsystem they have in other AGORA2 strains.

- 3,4-Dihydroxymandelaldehyde + proton + Nicotinamide adenine dinucleotide - reduced ⇌ 3,4-Dihydroxyphenylethyleneglycol + Nicotinamide adenine dinucleotide in the cytoplasm. 3, 4-Dihydroxyphenylethyleneglycol:NAD+ Oxidoreductase (EC 1.1.1.1), encoded by HMPREF1423_RS09890 or HMPREF1423_RS03705. Rhea 31150; KEGG R04880; MetaNetX MNXR94833.
- L-Arogenate + Nicotinamide adenine dinucleotide ⇌ Carbon dioxide + Nicotinamide adenine dinucleotide - reduced + L-tyrosine in the cytoplasm. Arogenate dehydrogenase (NAD+) (EC 1.3.1.43), encoded by 1159051.3.165_24.peg. MetaNetX MNXR7251.
- 2-Oxoglutarate + L-tyrosine ⇌ 3-(4-hydroxyphenyl)pyruvate + L-glutamate in the cytoplasm. Tyrosine Transaminase (EC 2.6.1.1, 2.6.1.5, 2.6.1.57, 2.6.1.9), encoded by 1159051.3.783_21.peg. KEGG R00734; MetaNetX MNXR105000.
- Nicotinamide adenine dinucleotide + Prephenate → 3-(4-hydroxyphenyl)pyruvate + Carbon dioxide + Nicotinamide adenine dinucleotide - reduced in the cytoplasm. prephenate dehydrogenase (EC 1.3.1.12), encoded by 1159051.3.165_24.peg. MetaNetX MNXR4402.
- Nicotinamide adenine dinucleotide phosphate + Prephenate → 3-(4-hydroxyphenyl)pyruvate + Carbon dioxide + Nicotinamide adenine dinucleotide phosphate - reduced in the cytoplasm. PrephenateNADP+ oxidoreductase(decarboxylating) (EC 1.3.1.13), encoded by HMPREF1423_RS10265 or WP_000643485.1. MetaNetX MNXR4403.
- ATP + proton + Protein tyrosine ⇌ Protein Tyrosine Phosphate + ADP in the cytoplasm. ATP:[protein]-L-tyrosine O-phosphotransferase (receptor-type), encoded by WP_001168629.1.

Genes: HMPREF1423_RS09890, HMPREF1423_RS03705, 1159051.3.165_24.peg, HMPREF1423_RS10265, WP_000643485.1, WP_001168629.1, 1159051.3.783_21.peg